Pathway: Starch and sucrose metabolism - Nocardioides sp. QY071
KEGG pathway nocq00500
Organism: Nocardioides sp. QY071 (Prokaryotes > Bacteria > Actinomycetota > Nocardioides)
Projected from a reference pathway through KEGG orthologs, so not all of it need apply to this organism.
Only part of this genome's gene assignments is listed here.
Class: Metabolism > Carbohydrate metabolism

Reactions
* Amylose <=> Starch (R02110, EC 2.4.1.18). Catalysed by 1,4-alpha-glucan branching enzyme: glgB (QI633_08790).
* Starch => Maltodextrin. Starch + n H2O <=> (n+1) Maltodextrin (R11261, EC 3.2.1.68). Catalysed by isoamylase: glgX (QI633_08855).
* Starch => D-Glucose 1-phosphate. Starch + Orthophosphate <=> Amylose + D-Glucose 1-phosphate (R02111, EC 2.4.1.1). Catalysed by glycogen phosphorylase: glgP (QI633_08845).
* D-Glucose 6-phosphate <=> D-Fructose 6-phosphate (R00771, EC 5.3.1.9). Catalysed by glucose-6-phosphate isomerase: pgi (QI633_13935).
* alpha,alpha'-Trehalose 6-phosphate => alpha,alpha-Trehalose. alpha,alpha'-Trehalose 6-phosphate + H2O <=> alpha,alpha-Trehalose + Orthophosphate (R02778, EC 3.1.3.12). Catalysed by trehalose 6-phosphate phosphatase: otsB (QI633_06035).
* Cellulose => Cellodextrin. Cellulose + H2O <=> Cellulose + Cellodextrin (R11307, EC 3.2.1.4). Catalysed by endoglucanase: QI633_06720.
* Cellodextrin <=> Cellobiose (R11308, EC 3.2.1.4). Catalysed by endoglucanase: QI633_06720.
* Starch <=> Dextrin + Maltose (R02112, EC 3.2.1.1). Catalysed by maltose alpha-D-glucosyltransferase / alpha-amylase: treS (QI633_08830).
* Maltose <=> alpha,alpha-Trehalose (R01557, EC 5.4.99.16). Catalysed by maltose alpha-D-glucosyltransferase / alpha-amylase: treS.
* Maltose => alpha-Maltose 1-phosphate. ATP + Maltose <=> ADP + alpha-Maltose 1-phosphate (R09945, EC 2.7.1.175). Catalysed by maltokinase: QI633_08825.
* Maltodextrin => Maltose. Maltodextrin + H2O <=> Maltose (R11262, EC 3.2.1.1). Catalysed by maltose alpha-D-glucosyltransferase / alpha-amylase: treS.
